Purine metabolism in Saccharomyces cerevisiae S288C
Subsystem of iFF708 (Sophlechim/Modelagem-in-silico-de-plataformas-microbianas-em-escala-gen-mica), a genome-scale metabolic model of Saccharomyces cerevisiae S288C. It holds 34 reactions and 23 genes.

- ATP_C10H16N5O13P3 -> diphosphate_H4O7P2 + 3',5'-cyclic AMP_C10H12N5O6P in the cytosol. Adenylate cyclase (EC 4.6.1.1), encoded by CYR1.
- 3',5'-cyclic AMP_C10H12N5O6P -> AMP_C10H14N5O7P in the cytosol. 3',5'-cyclic-nucleotide phosphodiesterase 1 (EC 3.1.4.17), encoded by PDE1.
- N6-(1,2-dicarboxyethyl)-AMP_C14H18N5O11P <-> AMP_C10H14N5O7P + fumarate_C4H4O4 in the cytosol. Adenylosuccinate lyase (EC 4.3.2.2), encoded by ADE13.
- AMP_C10H14N5O7P -> IMP_C10H13N4O8P + NH3_H3N in the cytosol. AMP deaminase (EC 3.5.4.6), encoded by AMD1.
- 5-formamido-1-(5-phospho-D-ribosyl)imidazole-4-carboxamide_C10H15N4O9P <-> IMP_C10H13N4O8P in the cytosol. IMP cyclohydrolase (EC 3.5.4.10), encoded by ADE17.
- GTP_C10H16N5O14P3 + IMP_C10H13N4O8P + L-aspartate_C4H7NO4 -> GDP_C10H15N5O11P2 + phosphate_H3O4P + N6-(1,2-dicarboxyethyl)-AMP_C14H18N5O11P in the cytosol. Adenylosuccinate synthetase (EC 6.3.4.4), encoded by ADE12.
- GMP_C10H14N5O8P + ATP_C10H16N5O13P3 <-> GDP_C10H15N5O11P2 + ADP_C10H15N5O10P2 in the cytosol. Guanylate kinase (EC 2.7.4.8), encoded by GUK1.
- ATP_C10H16N5O13P3 + 5-phospho-D-ribosylamine_C5H12NO7P + glycine_C2H5NO2 <-> phosphate_H3O4P + ADP_C10H15N5O10P2 + N(1)-(5-phospho-D-ribosyl)glycinamide_C7H15N2O8P in the cytosol. Phosphoribosylamine--glycine ligase (EC 6.3.4.13), encoded by ADE57.
- 10-formyltetrahydrofolate_C20H23N7O7 + N(1)-(5-phospho-D-ribosyl)glycinamide_C7H15N2O8P -> N(2)-formyl-N(1)-(5-phospho-D-ribosyl)glycinamide_C8H15N2O9P + tetrahydrofolate_C19H23N7O6 in the cytosol. Phosphoribosylglycinamide formyltransferase (EC 2.1.2.2), encoded by ADE8.
- ATP_C10H16N5O13P3 + L-glutamine_C5H10N2O3 + N(2)-formyl-N(1)-(5-phospho-D-ribosyl)glycinamide_C8H15N2O9P -> L-glutamate_C5H9NO4 + phosphate_H3O4P + 2-formamido-N(1)-(5-phospho-D-ribosyl)acetamidine_C8H16N3O8P + ADP_C10H15N5O10P2 in the cytosol. Phosphoribosylformylglycinamidine synthase (EC 6.3.5.3), encoded by ADE6.
- dGMP_C10H14N5O7P + ATP_C10H16N5O13P3 <-> ADP_C10H15N5O10P2 + dGDP_C10H15N5O10P2 in the cytosol. Guanylate kinase (EC 2.7.4.8), encoded by GUK1.
- ATP_C10H16N5O13P3 + ADP_C10H15N5O10P2 -> phosphate_H3O4P + P1,P4-bis(5'-adenosyl) tetraphosphate_C20H28N10O19P4 in the cytosol. ATP adenylyltransferase (EC 2.7.7.53), encoded by APA2.
- 1-(5-phospho-D-ribosyl)-5-amino-4-imidazolecarboxylate_C9H14N3O9P + L-aspartate_C4H7NO4 + ATP_C10H16N5O13P3 <-> phosphate_H3O4P + (2S)-2-[5-amino-1-(5-phospho-beta-D-ribosyl)imidazole-4-carboxamido]succinic acid_C13H19N4O12P + ADP_C10H15N5O10P2 in the cytosol. Phosphoribosylaminoimidazole-succinocarboxamide synthase (EC 6.3.2.6), encoded by ADE1.
- GTP_C10H16N5O14P3 + ADP_C10H15N5O10P2 -> phosphate_H3O4P + P1,P4-bis(5'-adenosyl) tetraphosphate_C20H28N10O19P4 in the cytosol. 5',5'''-P-1,P-4-tetraphosphate phosphorylase (EC 2.7.7.53), encoded by APA1.
- (2S)-2-[5-amino-1-(5-phospho-beta-D-ribosyl)imidazole-4-carboxamido]succinic acid_C13H19N4O12P <-> fumarate_C4H4O4 + 5-amino-1-(5-phospho-D-ribosyl)imidazole-4-carboxamide_C9H15N4O8P in the cytosol. Adenylosuccinate lyase (EC 4.3.2.2), encoded by ADE13.
- 10-formyltetrahydrofolate_C20H23N7O7 + 5-amino-1-(5-phospho-D-ribosyl)imidazole-4-carboxamide_C9H15N4O8P <-> 5-formamido-1-(5-phospho-D-ribosyl)imidazole-4-carboxamide_C10H15N4O9P + tetrahydrofolate_C19H23N7O6 in the cytosol. Phosphoribosylaminoimidazolecarboxamide formyltransferase (EC 2.1.2.3), encoded by ADE17.
- 5-formamido-1-(5-phospho-D-ribosyl)imidazole-4-carboxamide_C10H15N4O9P <-> IMP_C10H13N4O8P in the cytosol. IMP cyclohydrolase (EC 3.5.4.10), encoded by ADE16.
- IMP_C10H13N4O8P + NAD(+)_C21H27N7O14P2 -> NADH_C21H29N7O14P2 + xanthosine 5'-phosphate_C10H13N4O9P in the cytosol. Putative inosine-5'-monophosphate dehydrogenase IMD1 (EC 1.1.1.205), encoded by YAR073W.
- xanthosine 5'-phosphate_C10H13N4O9P + ATP_C10H16N5O13P3 + L-glutamine_C5H10N2O3 -> GMP_C10H14N5O8P + diphosphate_H4O7P2 + L-glutamate_C5H9NO4 + AMP_C10H14N5O7P in the cytosol. GMP synthase [glutamine-hydrolyzing] (EC 6.3.5.2), encoded by GUA1.
- GMP_C10H14N5O8P + dATP_C10H16N5O12P3 <-> GDP_C10H15N5O11P2 + dADP_C10H15N5O9P2 in the cytosol. Guanylate kinase (EC 2.7.4.8), encoded by GUK1.
- GTP_C10H16N5O14P3 + GDP_C10H15N5O11P2 -> phosphate_H3O4P + P1,P4-bis(5'-guanosyl) tetraphosphate_C20H28N10O21P4 in the cytosol. 5',5'''-P-1,P-4-tetraphosphate phosphorylase (EC 2.7.7.53), encoded by APA1.
- IMP_C10H13N4O8P + NAD(+)_C21H27N7O14P2 -> NADH_C21H29N7O14P2 + xanthosine 5'-phosphate_C10H13N4O9P in the cytosol. Inosine-5'-monophosphate dehydrogenase IMD2 (EC 1.1.1.205), encoded by IMD2.
- IMP_C10H13N4O8P + NAD(+)_C21H27N7O14P2 -> NADH_C21H29N7O14P2 + xanthosine 5'-phosphate_C10H13N4O9P in the cytosol. Probable inosine-5'-monophosphate dehydrogenase IMD3 (EC 1.1.1.205), encoded by IMD3.
- IMP_C10H13N4O8P + NAD(+)_C21H27N7O14P2 -> NADH_C21H29N7O14P2 + xanthosine 5'-phosphate_C10H13N4O9P in the cytosol. Probable inosine-5'-monophosphate dehydrogenase IMD4 (EC 1.1.1.205), encoded by IMD4.
- IMP_C10H13N4O8P + NAD(+)_C21H27N7O14P2 -> NADH_C21H29N7O14P2 + xanthosine 5'-phosphate_C10H13N4O9P in the cytosol. Putative inosine-5'-monophosphate dehydrogenase-like protein, encoded by YAR075W.
- 10-formyltetrahydrofolate_C20H23N7O7 + 5-amino-1-(5-phospho-D-ribosyl)imidazole-4-carboxamide_C9H15N4O8P <-> 5-formamido-1-(5-phospho-D-ribosyl)imidazole-4-carboxamide_C10H15N4O9P + tetrahydrofolate_C19H23N7O6 in the cytosol. Phosphoribosylaminoimidazolecarboxamide formyltransferase (EC 2.1.2.3), encoded by ADE16.
- 2-formamido-N(1)-(5-phospho-D-ribosyl)acetamidine_C8H16N3O8P + ATP_C10H16N5O13P3 -> phosphate_H3O4P + 5-amino-1-(5-phospho-D-ribosyl)imidazole_C8H14N3O7P + ADP_C10H15N5O10P2 in the cytosol. Phosphoribosylformylglycinamidine cyclo-ligase (EC 6.3.3.1), encoded by ADE57.
- 1-(5-phospho-D-ribosyl)-5-amino-4-imidazolecarboxylate_C9H14N3O9P <-> 5-amino-1-(5-phospho-D-ribosyl)imidazole_C8H14N3O7P + CO2_CO2 in the cytosol. Phosphoribosylaminoimidazole carboxylase (EC 4.1.1.21), encoded by ADE2.
- 3',5'-cyclic AMP_C10H12N5O6P -> AMP_C10H14N5O7P in the cytosol. 3',5'-cyclic-nucleotide phosphodiesterase 2 (EC 3.1.4.17), encoded by PDE2.
- 3',5'-cyclic IMP_C10H11N4O7P -> IMP_C10H13N4O8P in the cytosol. 3',5'-cyclic-nucleotide phosphodiesterase 2 (EC 3.1.4.17), encoded by PDE2.
- 3',5'-cyclic GMP_C10H12N5O7P -> GMP_C10H14N5O8P in the cytosol. 3',5'-cyclic-nucleotide phosphodiesterase 2 (EC 3.1.4.17), encoded by PDE2.
- 3',5'-cyclic dAMP_C10H12N5O5P -> dAMP_C10H14N5O6P in the cytosol. 3',5'-cyclic-nucleotide phosphodiesterase 2 (EC 3.1.4.17), encoded by PDE2.
- 3',5'-cyclic CMP_C9H12N3O7P -> CMP_C9H14N3O8P in the cytosol. 3',5'-cyclic-nucleotide phosphodiesterase 2 (EC 3.1.4.17), encoded by PDE2.
- 5-phospho-alpha-D-ribose 1-diphosphate_C5H13O14P3 + L-glutamine_C5H10N2O3 -> diphosphate_H4O7P2 + L-glutamate_C5H9NO4 + 5-phospho-D-ribosylamine_C5H12NO7P in the cytosol. Amidophosphoribosyltransferase (EC 2.4.2.14), encoded by ADE4.